filtered-Reactions.tbl (DriesClose/Validation-PaRMMoSaHN): ppGpp biosynthesis
Organism: an organism or community that the file does not name
15 reactions and 3 genes.

- ATP + 2'-Deoxy-5-hydroxymethylcytidine-5'-diphosphate <=> ADP + 2'-Deoxy-5-hydroxymethylcytidine-5'-triphosphate in the cytosol. ATP:2'-deoxy-5-hydroxymethylcytidine-5'-diphosphate phosphotransferase (EC 2.7.4.6), encoded by BCPNCO_15880.
- ATP + UDP <=> ADP + UTP in the cytosol. ATP:UDP phosphotransferase (EC 2.7.4.6), encoded by BCPNCO_15880.
- ATP + GDP <=> ADP + GTP in the cytosol. ATP:GDP phosphotransferase (EC 2.7.4.6), encoded by BCPNCO_15880.
- ATP + NDP <=> ADP + NTP in the cytosol. ATP:nucleoside-diphosphate phosphotransferase (EC 2.7.4.6), encoded by BCPNCO_15880.
- ATP + GTP => 2 H+ + AMP + Guanosine 5'-triphosphate,3'-diphosphate in the cytosol. ATP:GTP 3'-diphosphotransferase (EC 2.7.6.5), encoded by BCPNCO_03445 or BCPNCO_11635.
- ATP + CDP <=> ADP + CTP in the cytosol. ATP:CDP phosphotransferase (EC 2.7.4.6), encoded by BCPNCO_15880.
- ATP + IDP <=> ADP + ITP in the cytosol. ATP:IDP phosphotransferase (EC 2.7.4.6), encoded by BCPNCO_15880.
- ATP + dADP <=> ADP + dATP in the cytosol. ATP:dADP phosphotransferase (EC 2.7.4.6), encoded by BCPNCO_15880.
- ATP + dGDP <=> ADP + dGTP in the cytosol. ATP:dGDP phosphotransferase (EC 2.7.4.6), encoded by BCPNCO_15880.
- ATP + dTDP <=> ADP + TTP in the cytosol. ATP:dTDP phosphotransferase (EC 2.7.4.6), encoded by BCPNCO_15880.
- ATP + dCDP <=> ADP + dCTP in the cytosol. ATP:dCDP phosphotransferase (EC 2.7.4.6), encoded by BCPNCO_15880.
- ATP + dUDP <=> ADP + dUTP in the cytosol. ATP:dUDP phosphotransferase (EC 2.7.4.6), encoded by BCPNCO_15880.
- ATP + dIDP <=> ADP + dITP in the cytosol. ATP:dIDP phosphotransferase (EC 2.7.4.6), encoded by BCPNCO_15880.
- ATP + GDP => 2 H+ + AMP + Guanosine 3',5'-bis(diphosphate) in the cytosol. GDP diphosphokinase (EC 2.7.6.5), encoded by BCPNCO_03445 or BCPNCO_11635.
- H2O + Guanosine 3',5'-bis(diphosphate) => PPi + GDP in the cytosol. guanosine-3',5'-bis(diphosphate) 3'-diphosphohydrolase (EC 3.1.7.2), encoded by BCPNCO_11635.